2702.464 (emmamglass/bacterialvaginosis_interactions): Thiamine metabolism
Organism: Gardnerella vaginalis
7 reactions and 5 genes.
The model file names no subsystems; reactions are grouped by the subsystem or pathway that their identifiers have in BiGG, VMH, KEGG or MetaCyc, so a group may be only a fragment of its pathway.
Gene identifiers with a prefix, such as gva:HMPREF0424_1158, appear to be sequence matches in KEGG and can belong to other species.

1. Hydroxyethylthiazole Kinase, EC 2.7.1.50
   4-Methyl-5--2-hydroxyethyl-thiazole + ATP <-> 4-Methyl-5--2-phosphoethyl-thiazole + ADP + H+  (cytosol)
   Genes: gva:HMPREF0424_1158

2. Hydroxymethylpyrimidine Kinase (Phosphorylating), EC 2.7.1.49
   Toxopyrimidine + ATP <-> ADP + H+ + 4-Amino-5-phosphomethyl-2-methylpyrimidine  (cytosol)
   Genes: gva:HMPREF0424_1159

3. Hydroxymethylpyrimidine Phosphokinase, EC 2.7.4.7
   4-Amino-5-phosphomethyl-2-methylpyrimidine + ATP <-> 4-Amino-2-methyl-5-diphosphomethylpyrimidine + ADP  (cytosol)
   Genes: gva:HMPREF0424_1159

4. glycine oxidase, EC 1.4.3.19
   Glycine -> Iminoglycine + 2 H+  (cytosol)
   Genes: gva:HMPREF0424_1286

5. Rxnqt-4191.D, EC 3.1.3.-, 3.1.3.100, 3.1.3.2
   Thiamine phosphate + H2O -> Thiamin + Phosphate + H+  (cytosol)
   Genes: psuu:Psuf_007680

6. Thiamine Pyrophosphokinase, EC 2.7.6.2
   ATP + Thiamin <-> AMP + TPP + H+  (cytosol)
   Genes: gva:HMPREF0424_0473

7. Thiamin Diphosphate Phosphohydrolase, EC 3.6.1.15
   TPP + H2O <-> Phosphate + H+ + Thiamine phosphate  (cytosol)
   Genes: psuu:Psuf_007680